Cardiolipin Biosynthesis CL(i-13:0/i-14:0/a-15:0/i-15:0) (SMP0057574, PW058495)

Organism: Homo sapiens
Category: Disease

Summary:
Cardiolipin (CL) is an important component of the inner mitochondrial membrane where it constitutes about 20% of the total lipid composition. It is essential for the optimal function of numerous enzymes that are involved in mitochondrial energy metabolism. (Wikipedia) Cardiolipin biosynthesis occurs mainly in the mitochondria, but there also exists an alternative synthesis route for CDP-diacylglycerol that takes place in the endoplasmic reticulum. This second route may supplement this pathway. All membrane-localized enzymes are coloured dark green in the image. First, dihydroxyacetone phosphate (or glycerone phosphate) from glycolysis is used by the cytosolic enzyme glycerol-3-phosphate dehydrogenase [NAD(+)] to synthesize sn-glycerol 3-phosphate. Second, the mitochondrial outer membrane enzyme glycerol-3-phosphate acyltransferase esterifies an acyl-group to the sn-1 position of sn-glycerol 3-phosphate to form 1-acyl-sn-glycerol 3-phosphate (lysophosphatidic acid or LPA). Third, the enzyme 1-acyl-sn-glycerol-3-phosphate acyltransferase converts LPA into phosphatidic acid (PA or 1,2-diacyl-sn-glycerol 3-phosphate) by esterifying an acyl-group to the sn-2 position of the glycerol backbone. PA is then transferred to the inner mitochondrial membrane to continue cardiolipin synthesis. Fourth, magnesium-dependent phosphatidate cytidylyltransferase catalyzes the conversion of PA into CDP-diacylglycerol. Fifth, CDP-diacylglycerol--glycerol-3-phosphate 3-phosphatidyltransferase synthesizes phosphatidylglycerophosphate (PGP). Sixth, phosphatidylglycerophosphatase and protein-tyrosine phosphatase dephosphorylates PGP to form phosphatidylglycerol (PG). Last, cardiolipin synthase catalyzes the synthesis of cardiolipin by transferring a phosphatidyl group from a second CDP-diacylglycerol to PG. It requires a divalent metal cation cofactor. Newly synthesized cardiolipins undergo remodeling, a process carried out by the enzyme tafazzin. A mutated tafazzin gene disrupts this post-synthetic remodeling and causes Barth syndrome (BTHS), an X-linked human disease (PMID: 16973164). BTHS patients seem to lack acyl specificity and consequently, many potential cardiolipin species can exist (PMID: 16226238).

Reactions:
1. NADH + Dihydroxyacetone phosphate + Hydrogen Ion => NAD + Glycerol 3-phosphate; catalyst: Glycerol-3-phosphate dehydrogenase [NAD(+)], cytoplasmic (GPD1)
2. Isotridecanoyl-CoA + Glycerol 3-phosphate => Coenzyme A + LPA(i-13:0/0:0); catalyst: Glycerol-3-phosphate acyltransferase 1, mitochondrial (GPAM)
3. LPA(i-13:0/0:0) + Isotetradecanoyl-CoA => Coenzyme A + PA(i-13:0/i-14:0); catalyst: 1-acyl-sn-glycerol-3-phosphate acyltransferase epsilon (AGPAT5)
4. Cytidine triphosphate + PA(i-13:0/i-14:0) => CDP-DG(i-13:0/i-14:0) + Pyrophosphate; catalyst: Phosphatidate cytidylyltransferase 2 (CDS2); EC 2.7.7.41
5. CDP-DG(i-13:0/i-14:0) + Glycerol 3-phosphate => Cytidine monophosphate + PGP(i-13:0/i-14:0); catalyst: CDP-diacylglycerol--glycerol-3-phosphate 3-phosphatidyltransferase, mitochondrial (PGS1); EC 2.7.8.5
6. Water + PGP(i-13:0/i-14:0) => Phosphate + PG(i-13:0/i-14:0); catalyst: Phosphatidylglycerophosphatase and protein-tyrosine phosphatase 1 (PTPMT1)
7. CDP-DG(a-15:0/i-15:0) + PG(i-13:0/i-14:0) => Cytidine monophosphate + CL(i-13:0/i-14:0/a-15:0/i-15:0); catalyst: Cardiolipin synthase (CRLS1)

Linked pathways:
Glycolysis via Dihydroxyacetone phosphate

Proteins:
Phosphatidate cytidylyltransferase 2 (CDS2, O95674); Cardiolipin synthase (CRLS1, Q9UJA2); CDP-diacylglycerol--glycerol-3-phosphate 3-phosphatidyltransferase, mitochondrial (PGS1, Q32NB8); Glycerol-3-phosphate acyltransferase 1, mitochondrial (GPAM, Q9HCL2); Glycerol-3-phosphate dehydrogenase [NAD(+)], cytoplasmic (GPD1, P21695); Phosphatidylglycerophosphatase and protein-tyrosine phosphatase 1 (PTPMT1, Q8WUK0); 1-acyl-sn-glycerol-3-phosphate acyltransferase epsilon (AGPAT5, Q9NUQ2)

Metabolites:
CDP-DG(a-15:0/i-15:0); CDP-DG(i-13:0/i-14:0); CL(i-13:0/i-14:0/a-15:0/i-15:0); Coenzyme A; Cytidine monophosphate; Cytidine triphosphate; Dihydroxyacetone phosphate; Glycerol 3-phosphate; Hydrogen Ion; Isotetradecanoyl-CoA; Isotridecanoyl-CoA; LPA(i-13:0/0:0); NAD; NADH; PA(i-13:0/i-14:0); PG(i-13:0/i-14:0); PGP(i-13:0/i-14:0); Phosphate; Pyrophosphate; Water

References:
PMID 16678169, PMID 21173190, PMID 22409430, PMID 18238778, PMID 16460752, PMID 24549054, PMID 7772607, PMID 14702039, PMID 17974005